Metabolic pathways - Pseudoalteromonas sp. JSTW (part 5 of 5)
KEGG pathway psjs01100
Organism: Pseudoalteromonas sp. JSTW (Prokaryotes > Bacteria > other Gammaproteobacteria > Pseudoalteromonas)
The steps and any description are KEGG's general ones. This genome's genes are matched to them by orthology.
Only part of this genome's gene assignments is listed here.

## Further reactions
* 2-Polyprenyl-6-methoxy-1,4-benzoquinone <=> 2-Polyprenyl-3-methyl-6-methoxy-1,4-benzoquinone. 2-Polyprenyl-6-methoxy-1,4-benzoquinone + S-Adenosyl-L-methionine <=> 2-Polyprenyl-3-methyl-6-methoxy-1,4-benzoquinone + S-Adenosyl-L-homocysteine (R08774). Catalysed by demethylmenaquinone methyltransferase / 2-methoxy-6-polyprenyl-1,4-benzoquinol methylase: ubiE.
* Links Ubiquinol and Ubiquinone. 2 Ubiquinol + Oxygen + 4 H+ <=> 2 Ubiquinone + 2 H2O + 4 H+ (R11325, EC 7.1.1.7). Catalysed by cytochrome bd ubiquinol oxidase subunit II: cydB (GZH31_05455).
* Links Ubiquinol and Ubiquinone. 2 Ubiquinol + Oxygen + 8 H+ <=> 2 Ubiquinone + 2 H2O + 8 H+ (R11335, EC 7.1.1.3). Catalysed by cytochrome o ubiquinol oxidase subunit II: cyoA (GZH31_12115); cytochrome o ubiquinol oxidase subunit I: cyoB (GZH31_12110).
* meso-2,6-Diaminoheptanedioate <=> UDP-N-acetylmuramoyl-L-alanyl-gamma-D-glutamyl-meso-2,6-diaminopimelate. ATP + UDP-N-acetylmuramoyl-L-alanyl-D-glutamate + meso-2,6-Diaminoheptanedioate <=> ADP + Orthophosphate + UDP-N-acetylmuramoyl-L-alanyl-gamma-D-glutamyl-meso-2,6-diaminopimelate (R02788, EC 6.3.2.13). Catalysed by UDP-N-acetylmuramoyl-L-alanyl-D-glutamate--2,6-diaminopimelate ligase: murE (GZH31_02415).
* UDP-N-acetylmuramoyl-L-alanyl-gamma-D-glutamyl-meso-2,6-diaminopimelate <=> UDP-N-acetylmuramoyl-L-alanyl-D-glutamyl-6-carboxy-L-lysyl-D-alanyl-D-alanine. ATP + UDP-N-acetylmuramoyl-L-alanyl-gamma-D-glutamyl-meso-2,6-diaminopimelate + D-Alanyl-D-alanine <=> ADP + Orthophosphate + UDP-N-acetylmuramoyl-L-alanyl-D-glutamyl-6-carboxy-L-lysyl-D-alanyl-D-alanine (R04617, EC 6.3.2.10). Catalysed by UDP-N-acetylmuramoyl-tripeptide--D-alanyl-D-alanine ligase: murF (GZH31_02420).
* UDP-N-acetylmuramoyl-L-alanyl-D-glutamyl-6-carboxy-L-lysyl-D-alanyl-D-alanine <=> Undecaprenyl-diphospho-N-acetylmuramoyl-L-alanyl-D-glutamyl-meso-2,6-diaminopimeloyl-D-alanyl-D-alanine. UDP-N-acetylmuramoyl-L-alanyl-D-glutamyl-6-carboxy-L-lysyl-D-alanyl-D-alanine + di-trans,poly-cis-Undecaprenyl phosphate <=> UMP + Undecaprenyl-diphospho-N-acetylmuramoyl-L-alanyl-D-glutamyl-meso-2,6-diaminopimeloyl-D-alanyl-D-alanine (R05630, EC 2.7.8.13). Catalysed by phospho-N-acetylmuramoyl-pentapeptide-transferase: mraY (GZH31_02425).
* Undecaprenyl-diphospho-N-acetylmuramoyl-L-alanyl-D-glutamyl-meso-2,6-diaminopimeloyl-D-alanyl-D-alanine <=> Undecaprenyl-diphospho-N-acetylmuramoyl-(N-acetylglucosamine)-L-alanyl-D-glutamyl-meso-2,6-diaminopimeloyl-D-alanyl-D-alanine. Undecaprenyl-diphospho-N-acetylmuramoyl-L-alanyl-D-glutamyl-meso-2,6-diaminopimeloyl-D-alanyl-D-alanine + UDP-N-acetyl-alpha-D-glucosamine <=> Undecaprenyl-diphospho-N-acetylmuramoyl-(N-acetylglucosamine)-L-alanyl-D-glutamyl-meso-2,6-diaminopimeloyl-D-alanyl-D-alanine + UDP (R05032, EC 2.4.1.227). Catalysed by UDP-N-acetylglucosamine--N-acetylmuramyl-(pentapeptide) pyrophosphoryl-undecaprenol N-acetylglucosamine transferase: murG (GZH31_02440).
* UDP-glucose <=> D-Glucose 1-phosphate. UDP-glucose + H2O <=> UMP + D-Glucose 1-phosphate (R00287, EC 3.6.1.9). Catalysed by nucleoside triphosphate diphosphatase: mazG.
* UDP-glucose <=> Cellulose. UDP-glucose + Cellulose <=> UDP + Cellulose (R02889, EC 2.4.1.12). Catalysed by cellulose synthase (UDP-forming): bcsA (GZH31_11170).
* Cellobiose <=> D-Glucose. Cellobiose + H2O <=> 2 D-Glucose (R00306, EC 3.2.1.21). Catalysed by beta-glucosidase: GZH31_08970; beta-glucosidase: GZH31_12665.
* Cellodextrin <=> Cellobiose. Cellodextrin + (n-2) H2O <=> (n-2) D-Glucose + Cellobiose (R02887, EC 3.2.1.21). Catalysed by beta-glucosidase: GZH31_08970; beta-glucosidase: GZH31_12665.
* beta-D-Glucoside <=> D-Glucose. beta-D-Glucoside + H2O <=> D-Glucose + ROH (R03527, EC 3.2.1.21). Catalysed by beta-glucosidase: GZH31_08970; beta-glucosidase: GZH31_12665.
* L-Arabinose <=> L-Ribulose (R01761, EC 5.3.1.4). Catalysed by L-arabinose isomerase: araA (GZH31_16105).
* O-Succinyl-L-homoserine <=> 2-Oxobutanoate. O-Succinyl-L-homoserine + H2O <=> 2-Oxobutanoate + Succinate + Ammonia (R00999, EC 2.5.1.48). Catalysed by cystathionine gamma-synthase: metB.
* O-Succinyl-L-homoserine <=> L-Homocysteine. O-Succinyl-L-homoserine + Hydrogen sulfide <=> L-Homocysteine + Succinate (R01288, EC 2.5.1.48). Catalysed by cystathionine gamma-synthase: metB.
* 3-Hydroxyanthranilate <=> Cinnavalininate. 2 3-Hydroxyanthranilate + 4 Oxygen <=> Cinnavalininate + 2 Superoxide + 2 Hydrogen peroxide + 2 H+ (R02670, EC 1.11.1.21). Catalysed by catalase-peroxidase: katG.
* Nicotinate D-ribonucleotide <=> Deamino-NAD+. Deamino-NAD+ + H2O <=> AMP + Nicotinate D-ribonucleotide (R03004, EC 3.6.1.22, 3.6.1.9). Catalysed by NAD+ diphosphatase: nudC (GZH31_06505); nucleoside triphosphate diphosphatase: mazG.
* Nicotinate D-ribonucleotide <=> Nicotinate D-ribonucleoside. Nicotinate D-ribonucleotide + H2O <=> Nicotinate D-ribonucleoside + Orthophosphate (R03346, EC 3.1.3.5). Catalysed by 5'/3'-nucleotidase: surE; 5'-nucleotidase / UDP-sugar diphosphatase: GZH31_11195.
* Nicotinate D-ribonucleoside <=> Nicotinate. Nicotinate D-ribonucleoside + Orthophosphate <=> Nicotinate + alpha-D-Ribose 1-phosphate + H+ (R02295, EC 2.4.2.1). Catalysed by purine-nucleoside phosphorylase: deoD.
* NAD+ <=> NADP+. ATP + NAD+ <=> ADP + NADP+ (R00104, EC 2.7.1.23). Catalysed by NAD+ kinase: nadK (GZH31_09785).
* NAD+ <=> NADP+. NADPH + NAD+ <=> NADP+ + NADH (R00112, EC 1.6.1.1). Catalysed by NAD(P) transhydrogenase: sthA (GZH31_15535).
* dGDP <=> dGTP. dGTP + Pyruvate <=> dGDP + Phosphoenolpyruvate (R01858, EC 2.7.1.40). Catalysed by pyruvate kinase: pyk.
* dGDP <=> dGMP. ATP + dGMP <=> ADP + dGDP (R02090, EC 2.7.4.8). Catalysed by guanylate kinase: gmk.
* dCDP <=> dCMP. ATP + dCMP <=> ADP + dCDP (R01665, EC 2.7.4.25). Catalysed by CMP/dCMP kinase: cmk.
* L-Alanine <=> Pyruvate. L-Alanine + NAD+ + H2O <=> Pyruvate + Ammonia + NADH + H+ (R00396, EC 1.4.1.1). Catalysed by alanine dehydrogenase: ald (GZH31_08790).
* L-Alanine <=> D-Alanine (R00401, EC 5.1.1.1). Catalysed by alanine racemase: alr (GZH31_14070).
* Indole <=> L-Tryptophan. L-Serine + Indole <=> L-Tryptophan + H2O (R00674, EC 4.2.1.20). Catalysed by tryptophan synthase alpha chain: trpA.
* Pyridoxal phosphate <=> Pyridoxamine phosphate. Pyridoxamine phosphate + H2O + Oxygen <=> Pyridoxal phosphate + Ammonia + Hydrogen peroxide (R00277, EC 1.4.3.5). Catalysed by pyridoxamine 5'-phosphate oxidase: pdxH.
* 2-Dehydro-3-deoxy-D-gluconate <=> (4S)-4,6-Dihydroxy-2,5-dioxohexanoate. 2-Dehydro-3-deoxy-D-gluconate + NAD+ <=> (4S)-4,6-Dihydroxy-2,5-dioxohexanoate + NADH + H+ (R01542, EC 1.1.1.127). Catalysed by 2-dehydro-3-deoxy-D-gluconate 5-dehydrogenase: kduD (GZH31_18700).
* O-Phospho-L-serine <=> L-Cysteine. O-Phospho-L-serine + Hydrogen sulfide <=> L-Cysteine + Orthophosphate (R07274, EC 2.5.1.47). Catalysed by cysteine synthase: cysK.
* dTTP <=> dTMP. dTTP + H2O <=> dTMP + Diphosphate (R11323, EC 3.6.1.9, 3.6.1.-). Catalysed by nucleoside triphosphate diphosphatase: mazG; nucleoside triphosphate pyrophosphatase: maf.
* Thymidine <=> dTMP. dTMP + H2O <=> Thymidine + Orthophosphate (R01569, EC 3.1.3.5, 3.1.3.-). Catalysed by 5'/3'-nucleotidase: surE; pyrimidine 5'-nucleotidase: yjjG; 5'-nucleotidase / UDP-sugar diphosphatase: GZH31_11195.
* Coenzyme F420 <=> Coenzyme F420-3. ATP + Coenzyme F420 + L-Glutamate <=> ADP + Coenzyme F420-3 + Orthophosphate (R09401, EC 6.3.2.32). Catalysed by gamma-F420-2:alpha-L-glutamate ligase: GZH31_19665.
* 7,8-Diaminononanoate <=> 8-Amino-7-(carboxyamino)nonanoate. 7,8-Diaminononanoate + CO2 <=> 8-Amino-7-(carboxyamino)nonanoate (R12933, EC 6.3.3.3). Catalysed by dethiobiotin synthetase: bioD.
* 3-Hydroxypimeloyl-CoA <=> 3-Oxopimeloyl-CoA. 3-Hydroxypimeloyl-CoA + NAD+ <=> 3-Oxopimeloyl-CoA + NADH + H+ (R05305, EC 1.1.1.35). Catalysed by 3-hydroxyacyl-CoA dehydrogenase / enoyl-CoA hydratase / 3-hydroxybutyryl-CoA epimerase: fadJ; 3-hydroxyacyl-CoA dehydrogenase / enoyl-CoA hydratase / 3-hydroxybutyryl-CoA epimerase / enoyl-CoA isomerase: fadB.
* 3-Oxopimeloyl-CoA <=> Glutaryl-CoA. 3-Oxopimeloyl-CoA + CoA <=> Glutaryl-CoA + Acetyl-CoA (R05586, EC 2.3.1.16). Catalysed by acetyl-CoA acyltransferase: fadA, fadI.
* Biotin <=> Biotinyl-5'-AMP. ATP + Biotin <=> Diphosphate + Biotinyl-5'-AMP (R01074, EC 6.3.4.15). Catalysed by BirA family transcriptional regulator, biotin operon repressor / biotin---[acetyl-CoA-carboxylase] ligase: birA (GZH31_15640).
* Biotinyl-5'-AMP <=> Holo-[carboxylase]. Biotinyl-5'-AMP + Apo-[carboxylase] <=> AMP + Holo-[carboxylase] (R05145, EC 6.3.4.15). Catalysed by BirA family transcriptional regulator, biotin operon repressor / biotin---[acetyl-CoA-carboxylase] ligase: birA.
* HCO3- <=> CO2. HCO3- + H+ <=> CO2 + H2O (R10092, EC 4.2.1.1). Catalysed by carbonic anhydrase: can (GZH31_01815).
* Starch <=> alpha-D-Glucose. Starch + H2O <=> D-Glucose + Starch (R01790, EC 3.2.1.3). Catalysed by glucoamylase: GZH31_07155.
* Maltose <=> D-Glucose. Amylose + n D-Glucose <=> n Maltose (R05196, EC 2.4.1.25). Catalysed by 4-alpha-glucanotransferase: malQ.
* Tetrahydrobiopterin <=> 7,8-Dihydrobiopterin. Tetrahydrobiopterin + NADP+ <=> 7,8-Dihydrobiopterin + NADPH + H+ (R11765, EC 1.5.1.3). Catalysed by dihydrofolate reductase: folA.
* Naringenin <=> Naringenin 7-O-beta-D-glucoside. Naringenin 7-O-beta-D-glucoside + H2O <=> Naringenin + beta-D-Glucose (R13081, EC 3.2.1.21). Catalysed by beta-glucosidase: GZH31_08970; beta-glucosidase: GZH31_12665.
* (S)-4-Hydroxymandelonitrile <=> Dhurrin. Dhurrin + H2O <=> (S)-4-Hydroxymandelonitrile + beta-D-Glucose (R10035, EC 3.2.1.21). Catalysed by beta-glucosidase: GZH31_08970; beta-glucosidase: GZH31_12665.
* L-Ribulose 5-phosphate <=> L-Ribulose. ATP + L-Ribulose <=> ADP + L-Ribulose 5-phosphate (R02439, EC 2.7.1.16). Catalysed by L-ribulokinase: GZH31_16115.
* S-Formylglutathione <=> Formate. S-Formylglutathione + H2O <=> Formate + Glutathione (R00527, EC 3.1.2.12). Catalysed by S-formylglutathione hydrolase: fghA (GZH31_07300).
* 5-Oxoproline <=> L-Glutamate. ATP + 5-Oxoproline + 2 H2O <=> ADP + Orthophosphate + L-Glutamate (R00251, EC 3.5.2.9). Catalysed by 5-oxoprolinase (ATP-hydrolysing) subunit B: pxpB (GZH31_07770).
* Propanoate <=> Propanoyl-CoA. ATP + Propanoate + CoA <=> AMP + Diphosphate + Propanoyl-CoA (R00925, EC 6.2.1.1, 6.2.1.17). Catalysed by acetyl-CoA synthetase: acs; propionyl-CoA synthetase: GZH31_11515.
* Propanoate <=> Propanoyl phosphate. ATP + Propanoate <=> ADP + Propanoyl phosphate (R01353, EC 2.7.2.1). Catalysed by acetate kinase: GZH31_07045.
* myo-Inositol 4-phosphate <=> myo-Inositol. myo-Inositol 4-phosphate + H2O <=> myo-Inositol + Orthophosphate (R01186, EC 3.1.3.25). Catalysed by myo-inositol-1(or 4)-monophosphatase: suhB.
* 3,4-Dihydroxymandelaldehyde <=> 3,4-Dihydroxyphenylethyleneglycol. 3,4-Dihydroxyphenylethyleneglycol + NAD+ <=> 3,4-Dihydroxymandelaldehyde + NADH + H+ (R04880, EC 1.1.1.1). Catalysed by alcohol dehydrogenase, propanol-preferring: adhP.
* L-Glutamate 5-semialdehyde <=> L-Glutamate. L-Glutamate 5-semialdehyde + NAD+ + H2O <=> L-Glutamate + NADH + H+ (R00245, EC 1.2.1.88). Catalysed by RHH-type transcriptional regulator, proline utilization regulon repressor / proline dehydrogenase / delta 1-pyrroline-5-carboxylate dehydrogenase: putA.
* 3'-Phosphoadenylyl sulfate <=> Adenylyl sulfate. 3'-Phosphoadenylyl sulfate + H2O <=> Adenylyl sulfate + Orthophosphate (R00508, EC 3.1.3.7). Catalysed by 3'(2'), 5'-bisphosphate nucleotidase: cysQ (GZH31_00750), cysQ (GZH31_01620).
* D-Galactose <=> D-Tagatose (R13545, EC 5.3.1.4). Catalysed by L-arabinose isomerase: araA.
* sn-Glycerol 3-phosphate <=> Glycerone phosphate. sn-Glycerol 3-phosphate + NAD+ <=> Glycerone phosphate + NADH + H+ (R00842, EC 1.1.1.94). Catalysed by glycerol-3-phosphate dehydrogenase (NAD(P)+): gpsA (GZH31_13560).
* sn-Glycerol 3-phosphate <=> Glycerone phosphate. sn-Glycerol 3-phosphate + NADP+ <=> Glycerone phosphate + NADPH + H+ (R00844, EC 1.1.1.94). Catalysed by glycerol-3-phosphate dehydrogenase (NAD(P)+): gpsA.
* sn-Glycerol 3-phosphate <=> 1-Acyl-sn-glycerol 3-phosphate. Acyl phosphate + sn-Glycerol 3-phosphate <=> 1-Acyl-sn-glycerol 3-phosphate + Orthophosphate (R12241, EC 2.3.1.275). Catalysed by acyl phosphate:glycerol-3-phosphate acyltransferase: plsY (GZH31_03010).
* 1,2-Diacyl-sn-glycerol <=> Phosphatidate. ATP + 1,2-Diacyl-sn-glycerol <=> ADP + Phosphatidate (R02240, EC 2.7.1.107). Catalysed by diacylglycerol kinase (ATP): GZH31_03235; diacylglycerol kinase (ATP): GZH31_00330.
* N-Acetyl-D-glucosamine 6-phosphate <=> D-Glucosamine 6-phosphate. N-Acetyl-D-glucosamine 6-phosphate + H2O <=> D-Glucosamine 6-phosphate + Acetate (R02059, EC 3.5.1.25). Catalysed by N-acetylglucosamine-6-phosphate deacetylase: nagA (GZH31_06490).
* N-Acetyl-D-glucosamine 6-phosphate <=> N-Acetylmuramic acid 6-phosphate. (R)-Lactate + N-Acetyl-D-glucosamine 6-phosphate <=> N-Acetylmuramic acid 6-phosphate + H2O (R08555, EC 4.2.1.126). Catalysed by N-acetylmuramic acid 6-phosphate etherase: murQ (GZH31_03945).
* CDP-diacylglycerol <=> Phosphatidylglycerophosphate. CDP-diacylglycerol + sn-Glycerol 3-phosphate <=> CMP + Phosphatidylglycerophosphate (R01801, EC 2.7.8.5). Catalysed by CDP-diacylglycerol---glycerol-3-phosphate 3-phosphatidyltransferase: pgsA (GZH31_06580).
* Phosphatidylglycerophosphate <=> Phosphatidylglycerol. Phosphatidylglycerophosphate + H2O <=> Phosphatidylglycerol + Orthophosphate (R02029, EC 3.1.3.27). Catalysed by phosphatidylglycerophosphatase A: GZH31_12480.
* D-Glucose 6-phosphate <=> D-Glucose. ATP + D-Glucose <=> ADP + D-Glucose 6-phosphate (R00299, EC 2.7.1.2). Catalysed by glucokinase: glk.
* D-Glucose 6-phosphate <=> D-Fructose 6-phosphate (R00771, EC 5.3.1.9). Catalysed by glucose-6-phosphate isomerase: pgi.
* Glutathione <=> Cys-Gly. Glutathione + H2O <=> Cys-Gly + L-Glutamate (R00494, EC 3.4.19.13). Catalysed by gamma-glutamyltranspeptidase / glutathione hydrolase: ggt (GZH31_08330), ggt (GZH31_10650), ggt (GZH31_16475).
* Cys-Gly <=> Glycine + L-Cysteine. Cys-Gly + H2O <=> L-Cysteine + Glycine (R00899, EC 3.4.11.2, 3.4.11.23). Catalysed by aminopeptidase N: pepN (GZH31_07440); PepB aminopeptidase: pepB (GZH31_03510).
* Glutathione <=> (5-L-Glutamyl)-L-amino acid. Glutathione + L-Amino acid <=> Cys-Gly + (5-L-Glutamyl)-L-amino acid (R01262, EC 2.3.2.2). Catalysed by gamma-glutamyltranspeptidase / glutathione hydrolase: ggt.
* R-S-Glutathione <=> R-S-Cysteinylglycine. R-S-Glutathione + H2O <=> R-S-Cysteinylglycine + L-Glutamate (R03916, EC 2.3.2.2). Catalysed by gamma-glutamyltranspeptidase / glutathione hydrolase: ggt.
* R-S-Cysteinylglycine <=> S-Substituted L-cysteine. R-S-Cysteinylglycine + H2O <=> S-Substituted L-cysteine + Glycine (R04951, EC 3.4.11.2, 3.4.11.23). Catalysed by aminopeptidase N: pepN; PepB aminopeptidase: pepB.
* Glutathione disulfide <=> Glutathione. 2 Glutathione + NADP+ <=> Glutathione disulfide + NADPH + H+ (R00115, EC 1.8.1.7). Catalysed by glutathione reductase (NADPH): gorA (GZH31_14220).
* Peptide <=> L-Proline. Peptide + H2O <=> L-Proline + Peptide (R00135, EC 3.4.11.5). Catalysed by proline iminopeptidase: GZH31_01070.
* L-Asparagine <=> L-Aspartate. L-Asparagine + H2O <=> L-Aspartate + Ammonia (R00485, EC 3.5.1.1). Catalysed by L-asparaginase: ansA (GZH31_08630).
* L-Asparagine <=> L-Aspartate. ATP + L-Aspartate + L-Glutamine + H2O <=> AMP + Diphosphate + L-Asparagine + L-Glutamate (R00578, EC 6.3.5.4). Catalysed by asparagine synthase (glutamine-hydrolysing): asnB (GZH31_07760).
* ITP <=> IDP. ITP + H2O <=> IDP + Orthophosphate (R00719, EC 3.6.1.73). Catalysed by inosine/xanthosine triphosphatase: yjjX (GZH31_02480).
* ITP <=> IMP. ITP + H2O <=> IMP + Diphosphate (R00720, EC 3.6.1.66, 3.6.1.8). Catalysed by nucleoside triphosphate diphosphatase: mazG.
* ITP <=> IDP. ATP + IDP <=> ADP + ITP (R00722, EC 2.7.4.6). Catalysed by nucleoside-diphosphate kinase: ndk.
* Ethanol <=> Acetaldehyde. Ethanol + NAD+ <=> Acetaldehyde + NADH + H+ (R00754, EC 1.1.1.1). Catalysed by alcohol dehydrogenase, propanol-preferring: adhP.
* ADP-ribose <=> D-Ribose 5-phosphate. ADP-ribose + H2O <=> AMP + D-Ribose 5-phosphate (R01054, EC 3.6.1.-). Catalysed by ADP compounds hydrolase: nudE (GZH31_00745).
* 2-Oxosuccinamate <=> Oxaloacetate. 2-Oxosuccinamate + H2O <=> Oxaloacetate + Ammonia (R00348, EC 3.5.1.3). Catalysed by omega-amidase: GZH31_15680.
* D-Xylose <=> D-Xylonolactone. D-Xylose + NAD+ <=> D-Xylonolactone + NADH + H+ (R01429, EC 1.1.1.175). Catalysed by D-xylose 1-dehydrogenase: GZH31_16025.
* D-Xylonolactone <=> D-Xylonate. D-Xylonolactone + H2O <=> D-Xylonate (R02427, EC 3.1.1.110). Catalysed by xylono-1,5-lactonase: GZH31_16015.
* Cob(I)alamin <=> Cobamide coenzyme. ATP + Cob(I)alamin <=> Triphosphate + Cobamide coenzyme (R01492, EC 2.5.1.17). Catalysed by cob(I)alamin adenosyltransferase: cobO.
* Deoxycytidine <=> dCMP. dCMP + H2O <=> Deoxycytidine + Orthophosphate (R01664, EC 3.1.3.5, 3.1.3.-). Catalysed by 5'/3'-nucleotidase: surE; pyrimidine 5'-nucleotidase: yjjG; 5'-nucleotidase / UDP-sugar diphosphatase: GZH31_11195.
* Pyridoxal <=> Pyridoxamine. Pyridoxamine + H2O + Oxygen <=> Pyridoxal + Ammonia + Hydrogen peroxide (R01710, EC 1.4.3.5). Catalysed by pyridoxamine 5'-phosphate oxidase: pdxH.
* Pyridoxal <=> Pyridoxine. Pyridoxine + Oxygen <=> Pyridoxal + Hydrogen peroxide (R01711, EC 1.4.3.5). Catalysed by pyridoxamine 5'-phosphate oxidase: pdxH.
* O-Acetyl-L-homoserine <=> L-Homoserine. Acetyl-CoA + L-Homoserine <=> CoA + O-Acetyl-L-homoserine (R01776, EC 2.3.1.31). Catalysed by homoserine O-succinyltransferase/O-acetyltransferase: metA.
* O-Acetyl-L-homoserine <=> L-Homocysteine. O-Acetyl-L-homoserine + Thiosulfate + Thioredoxin + H+ <=> L-Homocysteine + Sulfite + Thioredoxin disulfide + Acetate (R02026). Catalysed by cystathionine gamma-synthase: metB.
* Nicotinamide-beta-riboside <=> Nicotinamide. Nicotinamide-beta-riboside + Orthophosphate <=> Nicotinamide + alpha-D-Ribose 1-phosphate (R02294, EC 2.4.2.1). Catalysed by purine-nucleoside phosphorylase: deoD.
* Nicotinamide-beta-riboside <=> Nicotinamide D-ribonucleotide. Nicotinamide D-ribonucleotide + H2O <=> Nicotinamide-beta-riboside + Orthophosphate (R02323, EC 3.1.3.5). Catalysed by 5'/3'-nucleotidase: surE; 5'-nucleotidase / UDP-sugar diphosphatase: GZH31_11195.
* Nicotinamide D-ribonucleotide <=> NAD+. NAD+ + H2O <=> AMP + Nicotinamide D-ribonucleotide (R00103, EC 3.6.1.22, 3.6.1.9). Catalysed by NAD+ diphosphatase: nudC; nucleoside triphosphate diphosphatase: mazG.
* Nicotinamide D-ribonucleotide <=> NAD+. ATP + Nicotinamide D-ribonucleotide <=> Diphosphate + NAD+ (R00137, EC 2.7.7.18). Catalysed by nicotinate-nucleotide adenylyltransferase: nadD.
* Deoxycytidine <=> Deoxyuridine. Deoxycytidine + H2O <=> Deoxyuridine + Ammonia (R02485, EC 3.5.4.5). Catalysed by cytidine deaminase: cdd.
* Deoxyuridine <=> dUMP. dUMP + H2O <=> Deoxyuridine + Orthophosphate (R02102, EC 3.1.3.5, 3.1.3.-). Catalysed by 5'/3'-nucleotidase: surE; pyrimidine 5'-nucleotidase: yjjG; 5'-nucleotidase / UDP-sugar diphosphatase: GZH31_11195.
* Deoxyuridine <=> Uracil. Deoxyuridine + Orthophosphate <=> Uracil + 2-Deoxy-D-ribose 1-phosphate (R02484, EC 2.4.2.3, 2.4.2.1). Catalysed by uridine phosphorylase: udp; purine-nucleoside phosphorylase: deoD.
* (R)-S-Lactoylglutathione <=> Methylglyoxal. (R)-S-Lactoylglutathione <=> Glutathione + Methylglyoxal (R02530, EC 4.4.1.5). Catalysed by lactoylglutathione lyase: gloA (GZH31_06070), gloA (GZH31_07960).
* beta-D-Fructose 6-phosphate <=> alpha-D-Glucose 6-phosphate. alpha-D-Glucose 6-phosphate <=> beta-D-Fructose 6-phosphate (R02740, EC 5.3.1.9). Catalysed by glucose-6-phosphate isomerase: pgi.
* 2-Deoxy-D-ribose 5-phosphate <=> D-Glyceraldehyde 3-phosphate. 2-Deoxy-D-ribose 5-phosphate <=> D-Glyceraldehyde 3-phosphate + Acetaldehyde (R01066, EC 4.1.2.4). Catalysed by deoxyribose-phosphate aldolase: deoC (GZH31_01650).
* (3R)-3-Hydroxyacyl-[acyl-carrier protein] <=> trans-2,3-Dehydroacyl-[acyl-carrier protein]. (3R)-3-Hydroxyacyl-[acyl-carrier protein] <=> trans-2,3-Dehydroacyl-[acyl-carrier protein] + H2O (R10208, EC 4.2.1.59). Catalysed by 3-hydroxyacyl-[acyl-carrier protein] dehydratase / trans-2-decenoyl-[acyl-carrier protein] isomerase: fabA; 3-hydroxyacyl-[acyl-carrier-protein] dehydratase: fabZ.
* UDP-N-acetylmuramoyl-L-alanine <=> UDP-N-acetylmuramoyl-L-alanyl-D-glutamate. ATP + UDP-N-acetylmuramoyl-L-alanine + D-Glutamate <=> ADP + Orthophosphate + UDP-N-acetylmuramoyl-L-alanyl-D-glutamate (R02783, EC 6.3.2.9). Catalysed by UDP-N-acetylmuramoylalanine--D-glutamate ligase: murD (GZH31_02430).
* UDP-N-acetylmuramoyl-L-alanyl-gamma-D-glutamyl-L-lysine <=> UDPMurNAc(oyl-L-Ala-D-gamma-Glu-L-Lys-D-Ala-D-Ala). ATP + UDP-N-acetylmuramoyl-L-alanyl-gamma-D-glutamyl-L-lysine + D-Alanyl-D-alanine <=> ADP + Orthophosphate + UDPMurNAc(oyl-L-Ala-D-gamma-Glu-L-Lys-D-Ala-D-Ala) (R04573, EC 6.3.2.10). Catalysed by UDP-N-acetylmuramoyl-tripeptide--D-alanyl-D-alanine ligase: murF.
* UDPMurNAc(oyl-L-Ala-D-gamma-Glu-L-Lys-D-Ala-D-Ala) <=> MurAc(oyl-L-Ala-D-gamma-Glu-L-Lys-D-Ala-D-Ala)-diphospho-undecaprenol. UDPMurNAc(oyl-L-Ala-D-gamma-Glu-L-Lys-D-Ala-D-Ala) + di-trans,poly-cis-Undecaprenyl phosphate <=> UMP + MurAc(oyl-L-Ala-D-gamma-Glu-L-Lys-D-Ala-D-Ala)-diphospho-undecaprenol (R05629, EC 2.7.8.13). Catalysed by phospho-N-acetylmuramoyl-pentapeptide-transferase: mraY.
* MurAc(oyl-L-Ala-D-gamma-Glu-L-Lys-D-Ala-D-Ala)-diphospho-undecaprenol <=> Undecaprenyl-diphospho-N-acetylmuramoyl-(N-acetylglucosamine)-L-alanyl-gamma-D-glutamyl-L-lysyl-D-alanyl-D-alanine. MurAc(oyl-L-Ala-D-gamma-Glu-L-Lys-D-Ala-D-Ala)-diphospho-undecaprenol + UDP-N-acetyl-alpha-D-glucosamine <=> Undecaprenyl-diphospho-N-acetylmuramoyl-(N-acetylglucosamine)-L-alanyl-gamma-D-glutamyl-L-lysyl-D-alanyl-D-alanine + UDP (R05662, EC 2.4.1.227). Catalysed by UDP-N-acetylglucosamine--N-acetylmuramyl-(pentapeptide) pyrophosphoryl-undecaprenol N-acetylglucosamine transferase: murG.
* UDP-N-acetylmuramoyl-L-alanine <=> UDP-N-acetylmuramate. ATP + UDP-N-acetylmuramate + L-Alanine <=> ADP + Orthophosphate + UDP-N-acetylmuramoyl-L-alanine (R03193, EC 6.3.2.8). Catalysed by UDP-N-acetylmuramate--alanine ligase: murC (GZH31_02445).
* O-Acetyl-L-homoserine <=> L-Cystathionine. O-Acetyl-L-homoserine + L-Cysteine <=> L-Cystathionine + Acetate (R03217, EC 2.5.1.48). Catalysed by cystathionine gamma-synthase: metB.
* 3'-AMP <=> Adenosine. 3'-AMP + H2O <=> Adenosine + Orthophosphate (R01562, EC 3.1.3.6). Catalysed by 5'/3'-nucleotidase: surE.
* 3'-UMP <=> Uridine. 3'-UMP + H2O <=> Uridine + Orthophosphate (R01877, EC 3.1.3.6). Catalysed by 5'/3'-nucleotidase: surE.
* Carbamate <=> Carbamoyl phosphate. ATP + Carbamate <=> ADP + Carbamoyl phosphate (R01395, EC 6.3.5.5). Catalysed by carbamoyl-phosphate synthase large subunit: carB; carbamoyl-phosphate synthase small subunit: carA.
* L-Selenocysteine <=> L-Alanine + Hydrogen selenide. L-Selenocysteine + Reduced acceptor <=> Hydrogen selenide + L-Alanine + Acceptor (R03599, EC 4.4.1.16). Catalysed by cysteine desulfurase / selenocysteine lyase: sufS (GZH31_07550).
* Glutaminyl-tRNA <=> L-Glutamine. ATP + L-Glutamine + tRNA(Gln) <=> AMP + Diphosphate + Glutaminyl-tRNA (R03652, EC 6.1.1.18). Catalysed by glutaminyl-tRNA synthetase: glnS (GZH31_07610).
* Phylloquinone <=> Phylloquinol. Phylloquinone + NADH + H+ <=> Phylloquinol + NAD+ (R03816, EC 1.6.5.2). Catalysed by NAD(P)H dehydrogenase (quinone): wrbA.
* 3'-CMP <=> Cytidine. 3'-CMP + H2O <=> Cytidine + Orthophosphate (R02370, EC 3.1.3.6). Catalysed by 5'/3'-nucleotidase: surE.
* 3-Hydroxyisovaleryl-CoA <=> 3-Methylcrotonyl-CoA. 3-Hydroxyisovaleryl-CoA <=> 3-Methylcrotonyl-CoA + H2O (R04137, EC 4.2.1.17). Catalysed by 3-hydroxyacyl-CoA dehydrogenase / enoyl-CoA hydratase / 3-hydroxybutyryl-CoA epimerase: fadJ; 3-hydroxyacyl-CoA dehydrogenase / enoyl-CoA hydratase / 3-hydroxybutyryl-CoA epimerase / enoyl-CoA isomerase: fadB.
* (2S,3S)-3-Hydroxy-2-methylbutanoyl-CoA <=> 2-Methylacetoacetyl-CoA. (2S,3S)-3-Hydroxy-2-methylbutanoyl-CoA + NAD+ <=> 2-Methylacetoacetyl-CoA + NADH + H+ (R04203, EC 1.1.1.35). Catalysed by 3-hydroxyacyl-CoA dehydrogenase / enoyl-CoA hydratase / 3-hydroxybutyryl-CoA epimerase: fadJ; 3-hydroxyacyl-CoA dehydrogenase / enoyl-CoA hydratase / 3-hydroxybutyryl-CoA epimerase / enoyl-CoA isomerase: fadB.
* (2S,3S)-3-Hydroxy-2-methylbutanoyl-CoA <=> 2-Methylbut-2-enoyl-CoA. (2S,3S)-3-Hydroxy-2-methylbutanoyl-CoA <=> 2-Methylbut-2-enoyl-CoA + H2O (R04204, EC 4.2.1.17). Catalysed by 3-hydroxyacyl-CoA dehydrogenase / enoyl-CoA hydratase / 3-hydroxybutyryl-CoA epimerase: fadJ; 3-hydroxyacyl-CoA dehydrogenase / enoyl-CoA hydratase / 3-hydroxybutyryl-CoA epimerase / enoyl-CoA isomerase: fadB.
* L-Selenocysteine <=> L-Selenocystathionine. O-Phosphorylhomoserine + L-Selenocysteine <=> L-Selenocystathionine + Orthophosphate (R04944, EC 2.5.1.48). Catalysed by cystathionine gamma-synthase: metB.
* L-Selenocystathionine <=> Selenohomocysteine. L-Selenocystathionine + H2O <=> Selenohomocysteine + Ammonia + Pyruvate (R04941, EC 4.4.1.13). Catalysed by cysteine-S-conjugate beta-lyase: GZH31_06510.
* L-Selenomethionine <=> Methaneselenol. L-Selenomethionine + H2O <=> Methaneselenol + Ammonia + 2-Oxobutanoate (R04770, EC 4.4.1.11). Catalysed by methionine-gamma-lyase: megL.
* L-Selenomethionine <=> Selenomethionyl-tRNA(Met). ATP + L-Selenomethionine + tRNA(Met) <=> AMP + Diphosphate + Selenomethionyl-tRNA(Met) (R04773, EC 6.1.1.10). Catalysed by methionyl-tRNA synthetase: metG (GZH31_06940).
* L-Selenocysteine <=> L-Selenocystathionine. O-Succinyl-L-homoserine + L-Selenocysteine <=> L-Selenocystathionine + Succinate (R04946, EC 2.5.1.48). Catalysed by cystathionine gamma-synthase: metB.
* Guanosine 3'-phosphate <=> Guanosine. Guanosine 3'-phosphate + H2O <=> Guanosine + Orthophosphate (R02148, EC 3.1.3.6). Catalysed by 5'/3'-nucleotidase: surE.
* trans-3-Chloroallyl aldehyde <=> trans-3-Chloro-2-propene-1-ol. trans-3-Chloro-2-propene-1-ol + NAD+ <=> trans-3-Chloroallyl aldehyde + NADH + H+ (R05233, EC 1.1.1.1). Catalysed by alcohol dehydrogenase, propanol-preferring: adhP.
* cis-3-Chloroallyl aldehyde <=> cis-3-Chloro-2-propene-1-ol. cis-3-Chloro-2-propene-1-ol + NAD+ <=> cis-3-Chloroallyl aldehyde + NADH + H+ (R05234, EC 1.1.1.1). Catalysed by alcohol dehydrogenase, propanol-preferring: adhP.
* cis-2-Chloro-4-carboxymethylenebut-2-en-1,4-olide <=> 2-Chloromaleylacetate. cis-2-Chloro-4-carboxymethylenebut-2-en-1,4-olide + H2O <=> 2-Chloromaleylacetate (R05511, EC 3.1.1.45). Catalysed by carboxymethylenebutenolidase: GZH31_11310, GZH31_12005.
* Reduced riboflavin <=> Riboflavin. Reduced riboflavin + NADP+ <=> Riboflavin + NADPH + H+ (R05707, EC 1.5.1.41). Catalysed by NAD(P)H-flavin reductase: fre.
* L-Allothreonine <=> Glycine. L-Allothreonine <=> Glycine + Acetaldehyde (R06171, EC 4.1.2.48). Catalysed by threonine aldolase: ltaE.
* 4-Fluoromuconolactone <=> 2-Maleylacetate. 4-Fluoromuconolactone + H2O <=> 2-Maleylacetate + Hydrofluoric acid (R08121, EC 3.1.1.45). Catalysed by carboxymethylenebutenolidase: GZH31_11310, GZH31_12005.
* Reduced riboflavin <=> Riboflavin. Reduced riboflavin + NAD+ <=> Riboflavin + NADH + H+ (R09750, EC 1.5.1.41). Catalysed by NAD(P)H-flavin reductase: fre.
* Linamarin <=> Acetone cyanohydrin. Linamarin + H2O <=> Acetone cyanohydrin + beta-D-Glucose (R10040, EC 3.2.1.21). Catalysed by beta-glucosidase: GZH31_08970; beta-glucosidase: GZH31_12665.
* gamma-L-Glutamyl-L-2-aminobutyrate <=> Ophthalmate. ATP + gamma-L-Glutamyl-L-2-aminobutyrate + Glycine <=> ADP + Orthophosphate + Ophthalmate (R10994, EC 6.3.2.3). Catalysed by glutathione synthase: gshB.
* H. pylori KDO2-lipid IVA <=> Stearoyl-KDO2-lipid IVA. Octadecanoyl-[acyl-carrier protein] + H. pylori KDO2-lipid IVA <=> Stearoyl-KDO2-lipid IVA + Acyl-carrier protein (R12193, EC 2.3.1.-). Catalysed by Kdo2-lipid IVA lauroyltransferase/acyltransferase: lpxL.
* Acyl-[acyl-carrier protein] <=> Acyl phosphate. Acyl-[acyl-carrier protein] + Orthophosphate <=> Acyl phosphate + Acyl-carrier protein (R12240, EC 2.3.1.274). Catalysed by phosphate acyltransferase: plsX (GZH31_09100).
* Daidzin <=> Daidzein. Daidzin + H2O <=> Daidzein + beta-D-Glucose (R13051, EC 3.2.1.21). Catalysed by beta-glucosidase: GZH31_08970; beta-glucosidase: GZH31_12665.
* Acyl-[acyl-carrier protein] + Malonyl-[acyl-carrier protein] <=> 3-Oxoacyl-[acyl-carrier protein] + CO2 + Acyl-carrier protein (R02768, EC 2.3.1.179). Catalysed by 3-oxoacyl-[acyl-carrier-protein] synthase II: fabF.

## Other genes on the map
* ccoN (GZH31_09280): cytochrome c oxidase cbb3-type subunit I [K00404; EC 7.1.1.9]
* ccoO (GZH31_09285): cytochrome c oxidase cbb3-type subunit II [K00405]
* ccoP (GZH31_09295): cytochrome c oxidase cbb3-type subunit III [K00406]
* petA (GZH31_02285): ubiquinol-cytochrome c reductase iron-sulfur subunit [K00411; EC 7.1.1.8]
* cydX (GZH31_05450): cytochrome bd-I ubiquinol oxidase subunit X [K00424; EC 7.1.1.7]
* atpB (GZH31_16280): F-type H+-transporting ATPase subunit a [K02108]
* atpF (GZH31_16270): F-type H+-transporting ATPase subunit b [K02109]
* atpE (GZH31_16275): F-type H+-transporting ATPase subunit c [K02110]
* atpA (GZH31_16260): F-type H+/Na+-transporting ATPase subunit alpha [K02111; EC 7.1.2.2, 7.2.2.1]
* atpD (GZH31_16250): F-type H+/Na+-transporting ATPase subunit beta [K02112; EC 7.1.2.2, 7.2.2.1]
* atpH (GZH31_16265): F-type H+-transporting ATPase subunit delta [K02113]
* atpC (GZH31_16245): F-type H+-transporting ATPase subunit epsilon [K02114]
* atpG (GZH31_16255): F-type H+-transporting ATPase subunit gamma [K02115]
* GZH31_15410: cytochrome c oxidase assembly protein [K02258]
* ctaD (GZH31_15415): cytochrome c oxidase subunit I [K02274; EC 7.1.1.9]
* coxB (GZH31_15420): cytochrome c oxidase subunit II [K02275; EC 7.1.1.9]
* cyoC (GZH31_12105): cytochrome o ubiquinol oxidase subunit III [K02299]
* cyoD (GZH31_12100): cytochrome o ubiquinol oxidase subunit IV [K02300]
* mrcB (GZH31_12260): penicillin-binding protein 1B [K05365; EC 2.4.99.28, 3.4.16.4]
* GZH31_14380: PBP1A family penicillin-binding protein [K05366; EC 2.4.99.28, 3.4.16.4]
* mrdA (GZH31_10430): penicillin-binding protein 2 [K05515; EC 3.4.16.4]

## Modules complete in this genome
* Valine/isoleucine biosynthesis, pyruvate => valine / 2-oxobutanoate => isoleucine (M00019)
* Serine biosynthesis, glycerate-3P => serine (M00020)
* Cysteine biosynthesis, serine => cysteine (M00021)
* Shikimate pathway, phosphoenolpyruvate + erythrose-4P => chorismate (M00022)
* Tryptophan biosynthesis, chorismate => tryptophan (M00023)
* Riboflavin biosynthesis, plants and bacteria, GTP => riboflavin/FMN/FAD (M00125)
* Tetrahydrofolate biosynthesis, GTP => THF (M00126)
* Histidine biosynthesis, PRPP => histidine (M00026)
* Ornithine biosynthesis, glutamate => ornithine (M00028)
* De novo purine biosynthesis, PRPP + glutamine => IMP (M00048)
* Adenine ribonucleotide biosynthesis, IMP => ADP,ATP (M00049)
* Guanine ribonucleotide biosynthesis, IMP => GDP,GTP (M00050)
* Pyrimidine ribonucleotide biosynthesis, UMP => UDP/UTP,CDP/CTP (M00052)
* Cytochrome c oxidase, cbb3-type (M00156)
* Deoxyribonucleotide biosynthesis, ADP/GDP/CDP/UDP => dATP/dGTP/dCTP/dUTP (M00053)
* Leucine degradation, leucine => acetoacetate + acetyl-CoA (M00036)
* beta-Oxidation, acyl-CoA synthesis (M00086)
* CMP-KDO biosynthesis, ribulose-5P => CMP-KDO (M00063)
* Succinate dehydrogenase, prokaryotes (M00149)
* Citrate cycle, first carbon oxidation, oxaloacetate => 2-oxoglutarate (M00010)
* Citrate cycle, second carbon oxidation, 2-oxoglutarate => oxaloacetate (M00011)
* Glyoxylate cycle (M00012)
* Glycolysis, core module involving three-carbon compounds (M00002)
* Gluconeogenesis, oxaloacetate => fructose-6P (M00003)
* Pentose phosphate pathway (Pentose phosphate cycle) (M00004)
* PRPP biosynthesis, ribose-5P => PRPP (M00005)
* Pentose phosphate pathway, oxidative phase, glucose-6P => ribulose-5P (M00006)
* Glycolysis (Embden-Meyerhof pathway), glucose => pyruvate (M00001)
* NAD biosynthesis, aspartate => quinolinate => NAD (M00115)
* Ubiquinone biosynthesis, prokaryotes, chorismate (+ polyprenyl-PP) => ubiquinol (M00117)
* Pentose phosphate pathway, non-oxidative phase, fructose-6P => ribose-5P (M00007)
* Entner-Doudoroff pathway, glucose-6P => glyceraldehyde-3P + pyruvate (M00008)
* Proline biosynthesis, glutamate => proline (M00015)
* Lysine biosynthesis, succinyl-DAP pathway, aspartate => lysine (M00016)
* Coenzyme A biosynthesis, pantothenate => CoA (M00120)
* Heme biosynthesis, plants and bacteria, glutamate => heme (M00121)
* Cobalamin biosynthesis, cobyrinate a,c-diamide => cobalamin (M00122)
* Biotin biosynthesis, pimeloyl-ACP/CoA => biotin (M00123)
* Pyridoxal phosphate biosynthesis, erythrose-4P => pyridoxal-P (M00124)
* Assimilatory sulfate reduction, sulfate => H2S (M00176)
* Cytochrome bc1 complex respiratory unit (M00151)
* Cytochrome c oxidase, prokaryotes (M00155)
* UDP-Glc biosynthesis, Glc => UDP-Glc (M00549)
* Betaine biosynthesis, choline => betaine (M00555)
* Glycine cleavage system (M00621)
* Cytochrome o ubiquinol oxidase (M00417)
* Dissimilatory nitrate reduction, nitrate => ammonia (M00530)
* Isoleucine biosynthesis, threonine => 2-oxobutanoate => isoleucine (M00570)
* F-type ATPase, prokaryotes and chloroplasts (M00157)
* Phosphate acetyltransferase-acetate kinase pathway, acetyl-CoA => acetate (M00579)
* Leucine biosynthesis, 2-oxoisovalerate => 2-oxoisocaproate (M00432)
* Fatty acid biosynthesis, elongation (M00083)
* CAM (Crassulacean acid metabolism), dark (M00168)
* Pyruvate oxidation, pyruvate => acetyl-CoA (M00307)
* beta-Oxidation (M00087)
* Phosphatidylethanolamine (PE) biosynthesis, PA => PS => PE (M00093)
* Glycogen degradation, glycogen => glucose-6P (M00855)
* Glycogen biosynthesis, glucose-1P => glycogen/starch (M00854)
* Lipoic acid biosynthesis, plants and bacteria, octanoyl-ACP => dihydrolipoyl-E2/H (M00881)
* Proline degradation, proline => glutamate (M00970)
* UDP-GlcNAc biosynthesis, prokaryotes, Fru-6P => UDP-GlcNAc (M00909)
* UDP-MurNAc biosynthesis, Fru-6P => UDP-MurNAc (M00995)
* Methylcitrate cycle (M00982)
